A KEGG organism pathway
Organism: Prochlorococcus marinus MIT 9515 (Prokaryotes > Bacteria > Cyanobacteriota > Prochlorococcus)
Genes are placed on KEGG's reference pathway by orthology. The organism may not use every step.

Reaction sequence 1
1) L-Arginine => Agmatine. L-Arginine <=> Agmatine + CO2 (R00566, EC 4.1.1.19). Catalysed by arginine decarboxylase: speA (P9515_00521).
2) Agmatine => Putrescine. Agmatine + H2O <=> Putrescine + Urea (R01157, EC 3.5.3.11). Catalysed by agmatinase: speB (P9515_18771).
3) New starting compound: S-Adenosyl-L-methionine => S-Adenosylmethioninamine. S-Adenosyl-L-methionine + H+ <=> S-Adenosylmethioninamine + CO2 (R00178, EC 4.1.1.50). Catalysed by S-adenosylmethionine decarboxylase: speD (P9515_17591).
4) S-Adenosylmethioninamine + Putrescine => Spermidine. S-Adenosylmethioninamine + Putrescine <=> 5'-Methylthioadenosine + Spermidine (R01920, EC 2.5.1.16). Catalysed by spermidine synthase: speE (P9515_18761).

Reaction sequence 2
1) L-Glutamate => L-Glutamyl 5-phosphate. ATP + L-Glutamate <=> ADP + L-Glutamyl 5-phosphate (R00239, EC 2.7.2.11). Catalysed by glutamate 5-kinase: proB (P9515_07931).
2) L-Glutamyl 5-phosphate => L-Glutamate 5-semialdehyde. L-Glutamate 5-semialdehyde + Orthophosphate + NADP+ <=> L-Glutamyl 5-phosphate + NADPH + H+ (R03313, EC 1.2.1.41). Catalysed by glutamate-5-semialdehyde dehydrogenase: proA (P9515_06551).
3) L-Glutamate 5-semialdehyde <=> (S)-1-Pyrroline-5-carboxylate. L-Glutamate 5-semialdehyde <=> (S)-1-Pyrroline-5-carboxylate + H2O (R03314). Non-enzymatic.
4) (S)-1-Pyrroline-5-carboxylate <=> L-Proline. L-Proline + NADP+ <=> (S)-1-Pyrroline-5-carboxylate + NADPH + H+ (R01251, EC 1.5.1.2). Catalysed by pyrroline-5-carboxylate reductase: proC (P9515_04581).

Further reactions
  N4-Acetylaminobutanal => 4-Acetamidobutanoate. N4-Acetylaminobutanal + NAD+ + H2O <=> 4-Acetamidobutanoate + NADH + H+ (R05050, EC 1.2.1.3). Catalysed by aldehyde dehydrogenase (NAD+): P9515_03631.
  (S)-1-Pyrroline-5-carboxylate <=> L-Proline. L-Proline + NAD+ <=> (S)-1-Pyrroline-5-carboxylate + NADH + H+ (R01248, EC 1.5.1.2). Catalysed by pyrroline-5-carboxylate reductase: proC.
  4-Aminobutyraldehyde => 4-Aminobutanoate. 4-Aminobutyraldehyde + NADP+ + H2O <=> 4-Aminobutanoate + NADPH + H+ (R01986, EC 1.2.1.3). Catalysed by aldehyde dehydrogenase (NAD+): P9515_03631.
  4-Aminobutyraldehyde => 4-Aminobutanoate. 4-Aminobutyraldehyde + NAD+ + H2O <=> 4-Aminobutanoate + NADH + H+ (R02549, EC 1.2.1.3). Catalysed by aldehyde dehydrogenase (NAD+): P9515_03631.
  Creatinine <=> Creatine. Creatinine + H2O <=> Creatine (R01884, EC 3.5.2.10). Catalysed by creatinine amidohydrolase: P9515_05951.
  Creatinine => N-Methylhydantoin. Creatinine + H2O <=> N-Methylhydantoin + Ammonia (R02922, EC 3.5.4.21). Catalysed by cytosine/creatinine deaminase: codA (P9515_14651).
  L-1-Pyrroline-3-hydroxy-5-carboxylate => Hydroxyproline. Hydroxyproline + NAD+ <=> L-1-Pyrroline-3-hydroxy-5-carboxylate + NADH + H+ (R03291, EC 1.5.1.2). Catalysed by pyrroline-5-carboxylate reductase: proC.
  L-1-Pyrroline-3-hydroxy-5-carboxylate => Hydroxyproline. Hydroxyproline + NADP+ <=> L-1-Pyrroline-3-hydroxy-5-carboxylate + NADPH + H+ (R03293, EC 1.5.1.2). Catalysed by pyrroline-5-carboxylate reductase: proC.
  L-erythro-4-Hydroxyglutamate => (4R)-4-Hydroxy-2-oxoglutarate. L-erythro-4-Hydroxyglutamate + 2-Oxoglutarate <=> (4R)-4-Hydroxy-2-oxoglutarate + L-Glutamate (R05052, EC 2.6.1.1). Catalysed by aspartate aminotransferase: aspC (P9515_07471).
  Peptide => L-Proline. Peptide + H2O <=> L-Proline + Peptide (R00135, EC 3.4.11.5). Catalysed by proline iminopeptidase: P9515_03961.

The pathway described above: Arginine and proline metabolism - Prochlorococcus marinus MIT 9515
KEGG pathway pmc00330
Class: Metabolism > Amino acid metabolism

Modules complete in this genome
  Polyamine biosynthesis, arginine => agmatine => putrescine => spermidine (M00133)
  Proline biosynthesis, glutamate => proline (M00015)
